AGORA2 Staphylococcus epidermidis 41tr: Arginine and proline metabolism
Organism: Staphylococcus epidermidis 41tr
25 reactions and 26 genes.

1. 5-deoxyadenosine nuclosidase
   5-Deoxyadenosine + H2O → 5-deoxyribose + Adenine  (cytosol)

2. acetylornithine transaminase, EC 2.6.1.11
   N(2)-acetyl-L-ornithine + 2-Oxoglutarate ⇌ 2-acetamido-5-oxopentanoate + L-glutamate  (cytosol)
   Genes: 1294271.3.194_7.peg

3. ornithine transacetylase, EC 2.3.1.35
   N(2)-acetyl-L-ornithine + L-glutamate ⇌ N-acetyl-L-glutamate(2-) + Ornithine  (cytosol)
   Genes: 1294271.3.1425_17.peg or 1294271.3.583_17.peg

4. acetylglutamate kinase, EC 2.7.2.8
   N-acetyl-L-glutamate(2-) + ATP → N-acetyl-L-gamma-glutamyl phosphate(3-) + ADP  (cytosol)
   Genes: 1294271.3.195_19_1.peg

5. ornithine cyclodeaminase, EC 4.3.1.12
   Ornithine → Ammonium + L-proline  (cytosol)
   Genes: 1294271.3.1132.peg

6. L-ProlineNADP+ 5-oxidoreductase, EC 1.5.1.2
   NADP+ + L-proline ⇌ 1-Pyrroline-5-carboxylate + 2 H+ + NADPH  (cytosol)
   Genes: H700_RS01065

7. L-ProlineNAD+ 5-Oxidoreductase, EC 1.5.1.2, 1.5.99.8
   NAD+ + L-proline → 1-Pyrroline-5-carboxylate + 2 H+ + NADH  (cytosol)
   Genes: H700_RS01065

8. Proline Dehydrogenase, EC 1.5.-.-, 1.5.99.8
   FAD + L-proline → 1-Pyrroline-5-carboxylate + FADH2 + H+  (cytosol)
   Genes: H700_RS03900

9. Adenosylmethionine Decarboxylase, EC 4.1.1.50
   S-Adenosyl-L-methionine + H+ → S-Adenosylmethioninamine + CO2  (cytosol)

10. allophanate hydrolase, EC 3.5.1.54
   Allophanate + H2O + 3 H+ → 2 CO2 + 2 Ammonium  (cytosol)
   Genes: (H700_RS12240 or H700_RS12515) and (H700_RS12245 or H700_RS12520)

11. amidase, EC 3.5.1.4
   4-Guanidinobutanamide + H2O → 4-Guanidinobutanoate + Ammonium  (cytosol)
   Genes: H700_RS07400

12. amidase, EC 3.5.1.4
   H2O + 2-Phenylacetamide → Ammonium + phenylacetate  (cytosol)
   Genes: H700_RS07400

13. amidase, EC 3.5.1.4
   Acetamide + H2O → Acetate + Ammonium  (cytosol)
   Genes: H700_RS07400

14. amidase, EC 3.5.1.4
   Acrylamide + H2O → acrylate + Ammonium  (cytosol)
   Genes: H700_RS07400

15. Arginine deiminase, EC 3.5.3.6
   L-arginine + H2O → L-citrulline + Ammonium  (cytosol)
   Genes: H700_RS06835

16. arginine decarboxylase, EC 4.1.1.19
   L-arginine + H+ → agmatinium(2+) + CO2  (cytosol)
   Genes: H700_RS08990

17. Carbamate kinase, EC 2.7.2.2
   ATP + CO2 + Ammonium ⇌ ADP + Carbamoyl phosphate + 2 H+  (cytosol)
   Genes: H700_RS02830

18. L-Erythro-4-Hydroxyglutamate:2-Oxoglutarate Aminotransferase, EC 2.6.1.1
   2-Oxoglutarate + erythro-4-hydroxy-L-glutamate(1-) → 4-hydroxy-2-oxoglutarate(2-) + L-glutamate  (cytosol)
   Genes: H700_RS07555

19. methylthioadenosine nucleosidase, EC 3.2.2.16
   5-Methylthioadenosine + H2O → 5-Methylthio-D-ribose + Adenine  (cytosol)
   Genes: H700_RS12270 and H700_RS12270

20. Nitric Oxide Synthase (Intermediate Forming), EC 1.14.13.39
   L-arginine + H+ + NADPH + O2 → H2O + NADP+ + N-(omega)-Hydroxyarginine  (cytosol)
   Genes: H700_RS05620

21. N-(omega)-Hydroxyarginine,NADPH:oxygen oxidoreductase (nitric-oxide-forming), EC 1.14.13.165
   NADPH + 2 N-(omega)-Hydroxyarginine + 2 O2 → 2 L-citrulline + 2 H2O + H+ + NADP+ + 2 Nitric oxide  (cytosol)
   Genes: H700_RS05620

22. Proline dehydrogenase (trans-4-Hydroxy-L-proline), EC 1.5.99.8
   trans-4-hydroxy-L-proline + FAD ⇌ L-1-Pyrroline-3-hydroxy-5-carboxylate + FADH2 + H+  (cytosol)
   Genes: H700_RS03900

23. Spermidine acetyltransferase, EC 2.3.1.57
   Acetyl-CoA + Spermidine → N(1)-acetylspermidinium(2+) + CoA + H+  (cytosol)
   Genes: H700_RS08995

24. Spermidine acetyltransferase (N8), EC 2.3.1.57, 2.6.1.29
   Acetyl-CoA + Spermidine → CoA + H+ + N(8)-acetylspermidinium(2+)  (cytosol)
   Genes: H700_RS08995

25. urease, EC 3.5.1.5
   H2O + 2 H+ + Urea → CO2 + 2 Ammonium  (cytosol)
   Genes: (H700_RS10960 and H700_RS10955 and H700_RS10950) or (H700_RS10945 and H700_RS10940 and H700_RS10935 and H700_RS10930)

Genes: 1294271.3.195_19_1.peg, 1294271.3.194_7.peg, H700_RS12240, H700_RS12515, H700_RS12245, H700_RS12520, H700_RS07400, H700_RS06835, H700_RS08990, H700_RS02830, H700_RS07555, H700_RS12270, H700_RS05620, 1294271.3.1132.peg, 1294271.3.1425_17.peg, 1294271.3.583_17.peg, H700_RS01065, H700_RS03900, H700_RS08995, H700_RS10960, H700_RS10955, H700_RS10950, H700_RS10945, H700_RS10940, H700_RS10935, H700_RS10930